1744.0 (lanl/friendlyNets): biotin biosynthesis I
Organism: Propionibacterium freudenreichii
9 reactions and 4 genes.
The model file names no subsystems; reactions are grouped by the subsystem or pathway that their identifiers have in BiGG, VMH, KEGG or MetaCyc, so a group may be only a fragment of its pathway.

1. rxn41452_c0, EC 2.1.1.197
   S-Adenosyl-L-methionine + Malonyl-acyl-carrierprotein- => S-Adenosyl-homocysteine + Malonyl-acp-methyl-ester  (cytosol)

2. 3-oxo-glutaryl-[acp] methyl ester synthase (rxn47768_c0)
   Malonyl-acp-methyl-ester + Malonyl-acyl-carrierprotein- <=> CO2 + ACP + 3-Ketoglutaryl-ACP-methyl-ester  (cytosol)
   Genes: WP_057374814.1

3. 3-oxo-glutaryl-[acp] methyl ester reductase (rxn21857_c0), EC 1.1.1.100
   3-Ketoglutaryl-ACP-methyl-ester + NADPH + H+ <=> 3-Hydroxyglutaryl-ACP-methyl-ester + NADP  (cytosol)
   Genes: WP_013161465.1 or WP_013161354.1

4. RXN-11477 (rxn21858_c0), EC 4.2.1.59
   3-Hydroxyglutaryl-ACP-methyl-ester => H2O + Enoylglutaryl-ACP-methyl-esters  (cytosol)

5. RXN-11478 (rxn21859_c0), EC 1.3.1.10
   Enoylglutaryl-ACP-methyl-esters + NADPH + H+ <=> Glutaryl-ACP-methyl-esters + NADP  (cytosol)
   Genes: WP_013161353.1

6. RXN-11479 (rxn21860_c0), EC 2.3.1.41
   Malonyl-acyl-carrierprotein- + Glutaryl-ACP-methyl-esters => CO2 + ACP + 3-Ketopimeloyl-ACP-methyl-esters  (cytosol)

7. 3-oxo-pimeloyl-[acp] methyl ester reductase (rxn21861_c0), EC 1.1.1.100
   3-Ketopimeloyl-ACP-methyl-esters + NADPH + H+ <=> 3-hydroxypimeloyl-ACP-methyl-esters + NADP  (cytosol)
   Genes: WP_013161465.1 or WP_013161354.1

8. RXN-11481 (rxn21862_c0), EC 4.2.1.59
   3-hydroxypimeloyl-ACP-methyl-esters => H2O + Enoylpimeloyl-ACP-methyl-esters  (cytosol)

9. RXN-11482 (rxn21863_c0), EC 1.3.1.10
   Enoylpimeloyl-ACP-methyl-esters + NADPH + H+ <=> O-[S-(6-methoxycarbonylhexanoyl)pantetheine-4'-phosphoryl]-L-serine(1-) residue + NADP  (cytosol)
   Genes: WP_013161353.1

Genes: WP_013161465.1, WP_013161354.1, WP_013161353.1, WP_057374814.1